AGORA2 Helicobacter pylori SouthAfrica7: Glycolysis/gluconeogenesis
Organism: Helicobacter pylori SouthAfrica7
20 reactions and 19 genes.
Reactions are grouped by the subsystem they have in other AGORA2 strains.

reaction | equation | compartment | EC | gene rule | PMID
alcohol dehydrogenase (ethanol) | Ethanol + NAD+ <-> Acetaldehyde + H+ + NADH | cytoplasm | 1.1.1.1, 1.1.1.71 | HPSA_RS05175 or HPSA_RS07110 or HPSA_RS05175 or HPSA_RS07110 | -
Enolase | D-Glycerate 2-phosphate <-> H2O + Phosphoenolpyruvate | cytoplasm | 4.2.1.11 | 907239.3.153_3.peg | -
Fructose-Bisphosphate Aldolase | D-Fructose 1,6-bisphosphate <-> Dihydroxyacetone phosphate + Glyceraldehyde 3-phosphate | cytoplasm | 4.1.2.13 | 907239.3.176_5.peg | -
Triose-Phosphate Isomerase | Dihydroxyacetone phosphate <-> Glyceraldehyde 3-phosphate | cytoplasm | 5.3.1.1 | 907239.3.192_45.peg | -
Glyceraldehyde-3-Phosphate Dehydrogenase | Glyceraldehyde 3-phosphate + NAD+ + phosphate <-> 3-Phospho-D-glyceroyl phosphate + H+ + NADH | cytoplasm | 1.2.1.12, 1.2.1.59 | 907239.3.1596_11.peg or 907239.3.907_11.peg | -
Diphosphoglyceromutase | 3-Phospho-D-glyceroyl phosphate <-> 2,3-bisphosphonato-D-glycerate(5-) + H+ | cytoplasm | 5.4.2.4 | HPSA_RS06090 | -
Phosphoglycerate Kinase | 3-Phospho-D-glycerate + ATP <-> 3-Phospho-D-glyceroyl phosphate + ADP | cytoplasm | 2.7.2.3 | 907239.3.1597_30.peg | -
Fructose-Bisphosphatase | D-Fructose 1,6-bisphosphate + H2O -> D-Fructose 6-phosphate + phosphate | cytoplasm | 3.1.3.11 | 907239.3.1513_8.peg | -
beta-D-Glucose 6-phosphate ketol-isomerase | beta-D-glucose 6-phosphate <-> D-Fructose 6-phosphate | cytoplasm | 5.3.1.9 | HPSA_RS05500 or WP_000957632.1 | -
Glucose-6-Phosphate Isomerase | D-Glucose 6-phosphate <-> D-Fructose 6-phosphate | cytoplasm | 5.3.1.9 | 907239.3.1161_27.peg | -
Hexokinase (D-Glucose:ATP) | ATP + D-glucose -> ADP + D-Glucose 6-phosphate + H+ | cytoplasm | 2.7.1.1, 2.7.1.2 | HPSA_RS05170 or WP_001126876.1 | -
alpha-D-Glucose 6-phosphate ketol-isomerase | D-Glucose 6-phosphate <-> beta-D-glucose 6-phosphate | cytoplasm | 5.3.1.9 | HPSA_RS05500 or WP_000957632.1 | -
Phosphoglucomutase | D-Glucose 1-phosphate <-> D-Glucose 6-phosphate | cytoplasm | 5.4.2.2, 5.4.2.5, 5.4.2.8 | HPSA_RS06090 | -
ATPD-glucose 6-phosphotransferase | ATP + beta D-glucose -> ADP + beta-D-glucose 6-phosphate + H+ | cytoplasm | 2.7.1.1 | WP_001126876.1 or HPSA_RS05170 | -
Phosphofructokinase | ATP + D-Tagatose 6-phosphate -> ADP + H+ + D-Tagatose 1,6-biphosphate | cytoplasm | 2.7.1.11 | WP_000148436.1 | -
Phosphoglycerate Mutase | D-Glycerate 2-phosphate <-> 3-Phospho-D-glycerate | cytoplasm | 5.4.2.1, 5.4.2.11, 5.4.2.12 | 907239.3.995_34.peg | -
phosphoenolpyruvate synthase | ATP + H2O + Pyruvate -> AMP + 2 H+ + Phosphoenolpyruvate + phosphate | cytoplasm | 2.7.9.2 | HPSA_RS00615 or WP_001269180.1 | -
pyruvate dehydrogenase (lipoamide) | H+ + lipoamide + Pyruvate -> S-Acetyldihydrolipoamide + CO2 | cytoplasm | 1.2.4.1 | - | -
pyruvate dehydrogenase (dihydrolipoamide) reversible | S-Acetyldihydrolipoamide + CoA <-> Acetyl-CoA + dihydrolipoamide | cytoplasm | 2.3.1.12 | - | -
pyruvate dehydrogenase (dihydrolipoamide dehydrogenase) | dihydrolipoamide + NAD+ -> H+ + lipoamide + NADH | cytoplasm | 1.8.1.4 | - | -

Genes: HPSA_RS05175, HPSA_RS07110, HPSA_RS06090, 907239.3.153_3.peg, 907239.3.176_5.peg, 907239.3.1513_8.peg, HPSA_RS05500, WP_000957632.1, 907239.3.1596_11.peg, 907239.3.907_11.peg, HPSA_RS05170, WP_001126876.1, WP_000148436.1, 907239.3.1161_27.peg, 907239.3.1597_30.peg, 907239.3.995_34.peg, HPSA_RS00615, WP_001269180.1, 907239.3.192_45.peg